Nicotinate and nicotinamide metabolism in Ruminococcus sp. CAG:177 (metagenomic species pangenome msp_0105)
Subsystem of Gut microbiome atlas model msp_0105, a genome-scale metabolic model of Ruminococcus sp. CAG:177 (metagenomic species pangenome msp_0105). It holds 13 reactions.
The model file names no subsystems; reactions are grouped by the subsystem or pathway that their identifiers have in BiGG, VMH, KEGG or MetaCyc, so a group may be only a fragment of its pathway.

reaction | equation | compartment | EC | gene rule | PMID
NAD+ phosphohydrolase | H2O + NAD → AMP + Nicotinamide ribonucleotide | cytosol | 3.6.1.22, 3.6.1.9 | - | -
ATP:nicotinamide-nucleotide adenylyltransferase | ATP + Nicotinamide ribonucleotide ⇌ NAD + PPi | cytosol | 2.7.7.1, 2.7.7.18 | - | -
Nicotinamide-D-ribonucleotide amidohydrolase | H2O + Nicotinamide ribonucleotide → NH3 + Nicotinate ribonucleotide | cytosol | 3.5.1.42 | - | -
Nicotinate D-ribonucleotide:pyrophosphate phosphoribosyltransferase | PPi + Nicotinate ribonucleotide ⇌ H+ + PRPP + Niacin | cytosol | 2.4.2.11 | - | -
Nicotinate D-ribonucleoside:orthophosphate ribosyltransferase | Phosphate + Nicotinate D-ribonucleoside ⇌ Niacin + Ribose 1-phosphate | cytosol | 2.4.2.1 | - | -
N-Ribosylnicotinamide:orthophosphate ribosyltransferase | Phosphate + N-Ribosylnicotinamide ⇌ Nicotinamide + Ribose 1-phosphate | cytosol | 2.4.2.1 | - | -
Nicotinamide amidohydrolase | H2O + Nicotinamide → NH3 + Niacin | cytosol | 3.5.1.19 | - | -
ATP:nicotinamide-nucleotide adenylyltransferase | ATP + Nicotinate ribonucleotide ⇌ PPi + Deamido-NAD | cytosol | 2.7.7.1, 2.7.7.18 | - | -
Deamido-NAD+:L-glutamine amido-ligase (AMP-forming) | H2O + ATP + L-Glutamine + Deamido-NAD → NAD + PPi + AMP + L-Glutamate | cytosol | 6.3.5.1 | - | -
Deamino-NAD+ nucleotidohydrolase | H2O + Deamido-NAD → AMP + Nicotinate ribonucleotide | cytosol | 3.6.1.9, 3.6.1.22 | - | -
Nicotinate D-ribonucleotide phosphohydrolase | H2O + Nicotinate ribonucleotide → Phosphate + H+ + Nicotinate D-ribonucleoside | cytosol | 3.1.3.5 | - | -
Nicotinamide ribonucleotide phosphohydrolase | H2O + Nicotinamide ribonucleotide → Phosphate + H+ + N-Ribosylnicotinamide | cytosol | 3.1.3.5 | - | -
ATP:NAD+ 2'-phosphotransferase | ATP + NAD → NADP + ADP | cytosol | 2.7.1.23 | - | -